ethylbenzene degradation (anaerobic) in an organism or community that the file does not name
Subsystem of CC (cumbof/muODE), a genome-scale metabolic model of an organism or community that the file does not name. It holds 19 reactions and 2 genes.

1. Succinyl-CoA:acetyl-CoA C-acyltransferase (rxn00598_c0), EC 2.3.1.16, 2.3.1.9
   CoA + 3-Oxoadipyl-CoA → Acetyl-CoA + Succinyl-CoA  (cytosol)
   Genes: CP102277_1_854 or CP102277_1_857
   KEGG R00829; MetaNetX MNXR94967

2. acetyl-CoA:propanoyl-CoA 2-C-acetyltransferase (rxn00676_c0), EC 2.3.1.16, 2.3.1.9
   Acetyl-CoA + Propionyl-CoA ⇌ CoA + 2-Methylacetoacetyl-CoA  (cytosol)
   Genes: CP102277_1_854 or CP102277_1_857
   KEGG R00927; MetaNetX MNXR95195

3. butanoyl-CoA:acetyl-CoA C-butanoyltransferase (rxn00874_c0), EC 2.3.1.16, 2.3.1.9
   Acetyl-CoA + Butyryl-CoA ⇌ CoA + 3-Oxohexanoyl-CoA  (cytosol)
   Genes: CP102277_1_854 or CP102277_1_857
   KEGG R01177; MetaNetX MNXR95196

4. Octanoyl-CoA:acetyl-CoA C-acyltransferase (rxn02680_c0), EC 2.3.1.16, 2.3.1.9
   Acetyl-CoA + Octanoyl-CoA ⇌ CoA + 3-Oxodecanoyl-CoA  (cytosol)
   Genes: CP102277_1_854 or CP102277_1_857
   KEGG R03778; MetaNetX MNXR95198

5. myristoyl-CoA:acetylCoA C-myristoyltransferase (rxn02804_c0), EC 2.3.1.16, 2.3.1.9
   Acetyl-CoA + Myristoyl-CoA ⇌ CoA + 3-Oxopalmitoyl-CoA  (cytosol)
   Genes: CP102277_1_854 or CP102277_1_857
   KEGG R03991; MetaNetX MNXR95203

6. Decanoyl-CoA:acetyl-CoA C-acyltransferase (rxn03243_c0), EC 2.3.1.16, 2.3.1.9
   Acetyl-CoA + Decanoyl-CoA ⇌ CoA + 3-Oxododecanoyl-CoA  (cytosol)
   Genes: CP102277_1_854 or CP102277_1_857
   KEGG R04742; MetaNetX MNXR95200

7. Hexanoyl-CoA:acetyl-CoA C-acyltransferase (rxn03248_c0), EC 2.3.1.16, 2.3.1.9
   Acetyl-CoA + Hexanoyl-CoA ⇌ CoA + 3-Oxooctanoyl-CoA  (cytosol)
   Genes: CP102277_1_854 or CP102277_1_857
   KEGG R04747; MetaNetX MNXR109092

8. rxn03796 (rxn03796_c0), EC 2.3.1.16, 2.3.1.9
   CoA + Benzoyl acetyl-CoA ⇌ H+ + Acetyl-CoA + Benzoyl-CoA  (cytosol)
   Genes: CP102277_1_854 or CP102277_1_857
   KEGG R05506; MetaNetX MNXR109642

9. Acyl-CoA:acetyl-CoA C-acyltransferase (rxn05831_c0), EC 2.3.1.16, 2.3.1.9
   Acetyl-CoA + Acyl-CoA ⇌ CoA + 3-Oxoacyl-CoA  (cytosol)
   Genes: CP102277_1_854 or CP102277_1_857
   KEGG R00391; MetaNetX MNXR100928

10. Lauroyl-CoA:acetyl-CoA C-acyltransferase (rxn06510_c0), EC 2.3.1.16, 2.3.1.9
   Acetyl-CoA + Lauroyl-CoA ⇌ CoA + 3-Oxotetradecanoyl-CoA  (cytosol)
   Genes: CP102277_1_854 or CP102277_1_857
   KEGG R03858; MetaNetX MNXR95201

11. rxn07681 (rxn07681_c0), EC 2.3.1.16, 2.3.1.9
   Acetyl-CoA + OPC6-CoA ⇌ CoA + 3-Oxo-OPC8-CoA  (cytosol)
   Genes: CP102277_1_854 or CP102277_1_857
   KEGG R07891; MetaNetX MNXR111474

12. rxn07685 (rxn07685_c0), EC 2.3.1.16, 2.3.1.9
   Acetyl-CoA + OPC4-CoA ⇌ CoA + 3-Oxo-OPC6-CoA  (cytosol)
   Genes: CP102277_1_854 or CP102277_1_857
   KEGG R07895; MetaNetX MNXR111478

13. rxn07689 (rxn07689_c0), EC 2.3.1.16, 2.3.1.9
   Acetyl-CoA + (+)-7-Isojasmonic acid CoA ⇌ CoA + 3-Oxo-OPC4-CoA  (cytosol)
   Genes: CP102277_1_854 or CP102277_1_857
   KEGG R07899; MetaNetX MNXR111482

14. rxn07727 (rxn07727_c0), EC 2.3.1.16, 2.3.1.9
   Acetyl-CoA + (4Z,7Z,10Z,13Z,16Z,19Z)-Docosahexaenoyl-CoA ⇌ CoA + (6Z,9Z,12Z,15Z,18Z,21Z)-3-Oxotetracosahexa-6,9,12,15,18,21-enoyl-CoA  (cytosol)
   Genes: CP102277_1_854 or CP102277_1_857
   KEGG R07937; MetaNetX MNXR111520

15. rxn07743 (rxn07743_c0), EC 2.3.1.16, 2.3.1.9
   Acetyl-CoA + (4Z,7Z,10Z,13Z,16Z)-Docosapentaenoyl-CoA ⇌ CoA + (6Z,9Z,12Z,15Z,18Z)-3-Oxotetracosapenta-6,9,12,15,18-enoyl-CoA  (cytosol)
   Genes: CP102277_1_854 or CP102277_1_857
   KEGG R07953; MetaNetX MNXR111536

16. 7-methyl-3-oxo-6-octenoyl-CoA:acetyl-CoA C-acyltransferase (rxn07880_c0), EC 2.3.1.16, 2.3.1.9
   CoA + 7-Methyl-3-oxo-6-octenoyl-CoA ⇌ Acetyl-CoA + 5-Methylhex-4-enoyl-CoA  (cytosol)
   Genes: CP102277_1_854 or CP102277_1_857
   KEGG R08091; MetaNetX MNXR111670

17. 3-methylcrotonyl-CoA:acetyl-CoA C-acyltransferase (rxn07884_c0), EC 2.3.1.16, 2.3.1.9
   CoA + 5-Methyl-3-oxo-4-hexenoyl-CoA ⇌ H+ + Acetyl-CoA + Dimethylacryloyl-CoA  (cytosol)
   Genes: CP102277_1_854 or CP102277_1_857
   KEGG R08095; MetaNetX MNXR111674

18. acetyl-CoA C-acyltransferase, putative / 3-ketoacyl-CoA thiolase, putative (rxn03288_c0), EC 2.3.1.16, 2.3.1.9
   CoA + 3alpha,7alpha-Dihydroxy-5beta-24-oxocholestanoyl-CoA → Propionyl-CoA + Chenodeoxyglycocholoyl-CoA  (cytosol)
   Genes: CP102277_1_854 or CP102277_1_857

19. 3-ketoacyl-CoA thiolase (rxn08767_c0), EC 2.3.1.16, 2.3.1.9
   CoA + 3-Oxostearoyl-CoA → H+ + Acetyl-CoA + Palmitoyl-CoA  (cytosol)
   Genes: CP102277_1_854 or CP102277_1_857